908937.9 (emmamglass/PATHGENN): Phenylalanine metabolism
Organism: Prevotella dentalis DSM 3688
12 reactions and 16 genes.
The model file names no subsystems; reactions are grouped by the subsystem or pathway that their identifiers have in BiGG, VMH, KEGG or MetaCyc, so a group may be only a fragment of its pathway.
Identifiers like cfl:Cfla_0297 are KEGG genes, often of other species, which seem to stand in for this genome's matching genes.

1. 3-(3-Hydroxyphenyl)Propanoate,Nadh:Oxygen Oxidoreductase (2-Hydroxylating), EC 1.14.13.127
   Dihydro-3-coumaric acid + NADH + O2 + H+ → 2,3-Dihydroxyphenylpropanoate + H2O + NAD  (cytosol)
   Genes: cfl:Cfla_0297

2. (2E)-3-(3-Hydroxyphenyl)Prop-2-Enoate,Nadh:Oxygen Oxidoreductase (2-Hydroxylating), EC 1.14.13.127
   3-Coumaric acid + NADH + O2 + H+ → 2,3-dihydroxicinnamic acid + H2O + NAD  (cytosol)
   Genes: cfl:Cfla_0297

3. Phenylalanine Transaminase, EC 2.6.1.1, 2.6.1.5, 2.6.1.57
   Phenylpyruvate + L-Glutamate ⇌ L-Phenylalanine + 2-Oxoglutarate  (cytosol)
   Genes: pdt:Prede_0674 or pho:PH0771 or pdt:Prede_0298 or mdv:C5Q96_00430 or pdt:Prede_0536

4. Caffeoyl-CoA O-methyltransferase, EC 2.1.1.104
   Caffeoyl-CoA + S-Adenosyl-L-methionine ⇌ Feruloyl-CoA + S-Adenosyl-homocysteine + H+  (cytosol)
   Genes: pdt:Prede_1335

5. trans-Cinnamate,NADH:oxygen oxidoreductase (2,3-hydroxylating), EC 1.14.12.19
   (E)-Cinnamate + NADH + O2 + H+ → cis-3-(3-Carboxyethenyl)-3,5-cyclohexadiene-1,2-diol + NAD  (cytosol)
   Genes: src:M271_35825

6. 3-phenylpropanoate,NADH:oxygen oxidoreductase (2,3-hydroxylating), EC 1.14.12.19
   Phenylpropanoate + NADH + O2 + H+ → cis-3-(3-carboxyethyl)-3,5-cyclohexadiene-1,2-diol + NAD  (cytosol)
   Genes: src:M271_35825

7. 2-phenylacetamide amidohydrolase, EC 3.5.1.4
   2-Phenylacetamide + H2O + H+ ⇌ PACT + NH3  (cytosol)
   Genes: lagg:B0E33_10030

8. Phenylacetate-Coa Ligase, EC 6.2.1.30
   ATP + CoA + PACT → PPi + AMP + 2 H+ + Phenylacetyl-CoA  (cytosol)
   Genes: pdt:Prede_1274 or dalk:DSCA_28400 or pdt:Prede_0846 or dwd:DSCW_47150

9. Phenylacetyl-Coa:Oxygen Oxidoreductase (1,2-Epoxidizing), EC 1.14.13.149
   Phenylacetyl-CoA + NADPH + O2 + H+ → 2-(1,2-Epoxy-1,2-dihydrophenyl)acetyl-CoA + H2O + NADP  (cytosol)
   Genes: anx:ACH33_08155

10. R09840, EC 3.1.2.-
   H2O + Phenylacetyl-CoA → 2-phenylacetate + CoA + H+  (cytosol)
   Genes: pdt:Prede_0848

11. 3-oxo-5,6-dehydrosuberyl-CoA thiolase, EC 2.3.1.16
   (5Z)-7-carboxy-3-oxohept-5-enoyl-CoA + CoA ⇌ 5-Carboxy-2-pentenoyl-CoA + Acetyl-CoA  (cytosol)
   Genes: aalg:AREALGSMS7_02917

12. 2-(1,2-Epoxy-1,2-Dihydrophenyl)Acetyl-Coa Isomerase, EC 5.3.3.18
   2-Oxepin-2(3H)-ylideneacetyl-CoA → 2-(1,2-Epoxy-1,2-dihydrophenyl)acetyl-CoA  (cytosol)
   Genes: aalg:AREALGSMS7_02917

Genes: anx:ACH33_08155, cfl:Cfla_0297, pdt:Prede_0674, pho:PH0771, pdt:Prede_0298, mdv:C5Q96_00430, pdt:Prede_0536, pdt:Prede_1335, src:M271_35825, pdt:Prede_0848, lagg:B0E33_10030, pdt:Prede_1274, dalk:DSCA_28400, pdt:Prede_0846, dwd:DSCW_47150, aalg:AREALGSMS7_02917